Cardiolipin Biosynthesis CL(14:0/14:0/18:2(9Z,12Z)/20:3(8Z,11Z,14Z)) (SMP0082754, PW083772)

Organism: Caenorhabditis elegans
Category: Metabolic

Description
Cardiolipin (CL) is an important component of the inner mitochondrial membrane where it constitutes about 20% of the total lipid composition. It is essential for the optimal function of numerous enzymes that are involved in mitochondrial energy metabolism (Wikipedia). Cardiolipin biosynthesis occurs mainly in the mitochondria, but there also exists an alternative synthesis route for CDP-diacylglycerol that takes place in the endoplasmic reticulum. This second route may supplement this pathway. All membrane-localized enzymes are coloured dark green in the image. First, dihydroxyacetone phosphate (or glycerone phosphate) from glycolysis is used by the cytosolic enzyme glycerol-3-phosphate dehydrogenase [NAD(+)] to synthesize sn-glycerol 3-phosphate. Second, the mitochondrial outer membrane enzyme glycerol-3-phosphate acyltransferase esterifies an acyl-group to the sn-1 position of sn-glycerol 3-phosphate to form 1-acyl-sn-glycerol 3-phosphate (lysophosphatidic acid or LPA). Third, the enzyme 1-acyl-sn-glycerol-3-phosphate acyltransferase converts LPA into phosphatidic acid (PA or 1,2-diacyl-sn-glycerol 3-phosphate) by esterifying an acyl-group to the sn-2 position of the glycerol backbone. PA is then transferred to the inner mitochondrial membrane to continue cardiolipin synthesis. Fourth, magnesium-dependent phosphatidate cytidylyltransferase catalyzes the conversion of PA into CDP-diacylglycerol. Fifth, CDP-diacylglycerol--glycerol-3-phosphate 3-phosphatidyltransferase synthesizes phosphatidylglycerophosphate (PGP). Sixth, phosphatidylglycerophosphatase and protein-tyrosine phosphatase dephosphorylates PGP to form phosphatidylglycerol (PG). Last, cardiolipin synthase catalyzes the synthesis of cardiolipin by transferring a phosphatidyl group from a second CDP-diacylglycerol to PG.

Reactions and transport
1. NADH + Dihydroxyacetone phosphate + Hydrogen Ion => NAD + Glycerol 3-phosphate; catalysed by Glycerol-3-phosphate dehydrogenase [NAD(+)], cytoplasmic (gpdh-2)
2. Tetradecanoyl-CoA + Glycerol 3-phosphate => Coenzyme A + LPA(14:0/0:0); catalysed by Probable glycerol-3-phosphate acyltransferase, mitochondrial (acl-6)
3. LPA(14:0/0:0) + Tetradecanoyl-CoA => Coenzyme A + PA(14:0/14:0); catalysed by Putative 1-acyl-sn-glycerol-3-phosphate acyltransferase acl-1 (acl-1)
4. Transport: PA(14:0/14:0) [Mitochondrial Outer Membrane] => PA(14:0/14:0) [Mitochondrial Inner Membrane]
5. PA(14:0/14:0) + Cytidine triphosphate => CDP-DG(14:0/14:0) + Pyrophosphate; catalysed by Phosphatidate cytidylyltransferase (cdgs-1); EC 2.7.7.41
6. CDP-DG(14:0/14:0) + Glycerol 3-phosphate => Cytidine monophosphate + PGP(14:0/14:0); catalysed by CDP-diacylglycerol--glycerol-3-phosphate 3-phosphatidyltransferase (pgs-1); EC 2.7.8.5
7. Water + PGP(14:0/14:0) => PG(14:0/14:0) + Phosphate; catalysed by Uncharacterized protein (F13D11.3)
8. PG(14:0/14:0) + CDP-DG(18:2(9Z,12Z)/20:3(8Z,11Z,14Z)) => CL(14:0/14:0/18:2(9Z,12Z)/20:3(8Z,11Z,14Z)) + Cytidine monophosphate; catalysed by Probable cardiolipin synthase (CMP-forming) (crls-1)

Linked pathways
Glycolysis via Dihydroxyacetone phosphate

Proteins
Probable glycerol-3-phosphate dehydrogenase 2 (gpdh-2, P34517); Probable cardiolipin synthase (CMP-forming) (crls-1, O01916); Uncharacterized protein (F13D11.3, Q19388); CDP-diacylglycerol--glycerol-3-phosphate 3-phosphatidyltransferase (pgs-1, Q9BL79); Phosphatidate cytidylyltransferase (cdgs-1, P53439); Putative 1-acyl-sn-glycerol-3-phosphate acyltransferase acl-1 (acl-1, Q93841); Probable glycerol-3-phosphate acyltransferase, mitochondrial (acl-6, Q22949)

Metabolites
CDP-DG(14:0/14:0); CDP-DG(18:2(9Z,12Z)/20:3(8Z,11Z,14Z)); CL(14:0/14:0/18:2(9Z,12Z)/20:3(8Z,11Z,14Z)); Coenzyme A; Cytidine monophosphate; Cytidine triphosphate; Dihydroxyacetone phosphate; Glycerol 3-phosphate; Hydrogen Ion; LPA(14:0/0:0); NAD; NADH; PA(14:0/14:0); PG(14:0/14:0); PGP(14:0/14:0); Phosphate; Pyrophosphate; Tetradecanoyl-CoA; Water